A KEGG organism pathway
Organism: Sphingorhabdus sp. M41 (Prokaryotes > Bacteria > Alphaproteobacteria > Sphingorhabdus)
The steps and any description are KEGG's general ones. This genome's genes are matched to them by orthology.

Genes:
* AZE99_13920: aspartate racemase [K01779; EC 5.1.1.13]

Name of this pathway: Nonribosomal peptide structures - Sphingorhabdus sp. M41
KEGG pathway sphg01054
Class: Metabolism > Metabolism of terpenoids and polyketides
